One subsystem of AGORA2 Aggregatibacter aphrophilus ATCC 33389, a genome-scale metabolic model of Aggregatibacter aphrophilus ATCC 33389, version 2.01: 18 reactions and 5 genes.

1. Hydrolysis of L-alanyl-L-aspartate, EC 3.4.11.23
   L-alanyl-L-aspartate + H2O <=> L-alanine + L-aspartate  (cytosol)
   Genes: ATCC33389_RS02535 or ATCC33389_RS03390 or ATCC33389_RS01830 or ATCC33389_RS09725 or ATCC33389_RS06600

2. Hydrolysis of L-alanyl-L-glutamine, EC 3.4.11.23
   L-alanyl-L-glutamine + H2O <=> L-alanine + L-glutamine  (cytosol)
   Genes: ATCC33389_RS02535 or ATCC33389_RS03390 or ATCC33389_RS01830 or ATCC33389_RS09725 or ATCC33389_RS06600

3. Hydrolysis of L-alanyl-L-glutamate, EC 3.4.11.23
   L-alanyl-L-glutamate + H2O <=> L-alanine + L-glutamate  (cytosol)
   Genes: ATCC33389_RS02535 or ATCC33389_RS03390 or ATCC33389_RS01830 or ATCC33389_RS09725 or ATCC33389_RS06600

4. Hydrolysis of L-alanylglycine, EC 3.4.11.23
   L-alanylglycine + H2O <=> L-alanine + Glycine  (cytosol)
   Genes: ATCC33389_RS02535 or ATCC33389_RS03390 or ATCC33389_RS01830 or ATCC33389_RS09725 or ATCC33389_RS06600

5. Hydrolysis of L-alanyl-L-histidine, EC 3.4.11.23
   L-alanyl-L-histidine + H2O <=> L-alanine + L-histidine  (cytosol)
   Genes: ATCC33389_RS02535 or ATCC33389_RS03390 or ATCC33389_RS01830 or ATCC33389_RS09725 or ATCC33389_RS06600

6. Hydrolysis of L-alanyl-L-leucine, EC 3.4.11.23
   L-alanyl-L-leucine + H2O <=> L-alanine + L-leucine  (cytosol)
   Genes: ATCC33389_RS02535 or ATCC33389_RS03390 or ATCC33389_RS01830 or ATCC33389_RS09725 or ATCC33389_RS06600

7. Hydrolysis of L-alanyl-L-threonine, EC 3.4.11.23
   L-alanyl-L-threonine + H2O <=> L-alanine + L-threonine  (cytosol)
   Genes: ATCC33389_RS02535 or ATCC33389_RS03390 or ATCC33389_RS01830 or ATCC33389_RS09725 or ATCC33389_RS06600

8. Hydrolysis of L-methionyl-L-alanine, EC 3.4.11.23
   H2O + L-methionyl-L-alanine <=> L-alanine + L-methionine  (cytosol)
   Genes: ATCC33389_RS02535 or ATCC33389_RS03390 or ATCC33389_RS01830 or ATCC33389_RS09725 or ATCC33389_RS06600

9. Hydrolysis of Glycyl-L-methionine, EC 3.4.11.23
   Glycyl-L-methionine + H2O <=> Glycine + L-methionine  (cytosol)
   Genes: ATCC33389_RS02535 or ATCC33389_RS03390 or ATCC33389_RS01830 or ATCC33389_RS09725 or ATCC33389_RS06600

10. Hydrolysis of Glycyl-L-asparagine, EC 3.4.11.23
   Glycyl-L-asparagine + H2O <=> L-asparagine + Glycine  (cytosol)
   Genes: ATCC33389_RS02535 or ATCC33389_RS03390 or ATCC33389_RS01830 or ATCC33389_RS09725 or ATCC33389_RS06600

11. Hydrolysis of Glycyl-L-aspartate, EC 3.4.11.23
   Glycyl-L-aspartate + H2O <=> L-aspartate + Glycine  (cytosol)
   Genes: ATCC33389_RS02535 or ATCC33389_RS03390 or ATCC33389_RS01830 or ATCC33389_RS09725 or ATCC33389_RS06600

12. Hydrolysis of Glycyl-L-glutamine, EC 3.4.11.23
   Glycyl-L-glutamine + H2O <=> L-glutamine + Glycine  (cytosol)
   Genes: ATCC33389_RS02535 or ATCC33389_RS03390 or ATCC33389_RS01830 or ATCC33389_RS09725 or ATCC33389_RS06600

13. Hydrolysis of Glycyl-L-glutamate, EC 3.4.11.23
   Glycyl-L-glutamate + H2O <=> L-glutamate + Glycine  (cytosol)
   Genes: ATCC33389_RS02535 or ATCC33389_RS03390 or ATCC33389_RS01830 or ATCC33389_RS09725 or ATCC33389_RS06600

14. Hydrolysis of Glycylleucine, EC 3.4.11.2
   Glycylleucine + H2O <=> Glycine + L-leucine  (cytosol)
   Genes: ATCC33389_RS02535 or ATCC33389_RS03390 or ATCC33389_RS01830 or ATCC33389_RS09725 or ATCC33389_RS06600

15. Hydrolysis of Glycylphenylalanine, EC 3.4.11.2
   Glycylphenylalanine + H2O <=> Glycine + L-phenylalanine  (cytosol)
   Genes: ATCC33389_RS02535 or ATCC33389_RS03390 or ATCC33389_RS01830 or ATCC33389_RS09725 or ATCC33389_RS06600

16. Hydrolysis of Prolylglycine, EC 3.4.13.18
   Glycylproline + H2O <=> Glycine + L-proline  (cytosol)
   Genes: ATCC33389_RS02535 or ATCC33389_RS03390 or ATCC33389_RS01830 or ATCC33389_RS09725 or ATCC33389_RS06600

17. Hydrolysis of Glycyl-L-tyrosine, EC 3.4.11.23
   Glycyl-L-tyrosine + H2O <=> Glycine + L-tyrosine  (cytosol)
   Genes: ATCC33389_RS02535 or ATCC33389_RS03390 or ATCC33389_RS01830 or ATCC33389_RS09725 or ATCC33389_RS06600

18. Gly-Cys aminopeptidase
   Gly-Cys + H2O => L-cysteine + Glycine  (cytosol)
   Genes: ATCC33389_RS02535 or ATCC33389_RS03390 or ATCC33389_RS01830 or ATCC33389_RS09725 or ATCC33389_RS06600

Subsystem: Peptide metabolism